Biotin metabolism in Alteromonas macleodii
Subsystem of GEM-MIT1002_RAST_SEED_model (C-CoMP-STC/GEM-mit1002), a genome-scale metabolic model of Alteromonas macleodii. It holds 4 reactions and 4 genes.
The model file names no subsystems; reactions are grouped by the subsystem or pathway that their identifiers have in BiGG, VMH, KEGG or MetaCyc, so a group may be only a fragment of its pathway.

- ATP + BIOT → PPi + Biotinyl-5-AMP in the cytosol_0. Biotin:CoA ligase (AMP-forming) (EC 6.2.1.11, 6.3.4.10, 6.3.4.11), encoded by MIT1002_01020 or MIT1002_03943.
- Biotinyl-5-AMP + Apo-[carboxylase] ⇌ AMP + H+ + Holo-[carboxylase] in the cytosol_0. Biotinyl-5'-AMP:apo-[carboxylase] ligase (AMP-forming) (EC 6.3.4.10, 6.3.4.11, 6.3.4.15), encoded by MIT1002_01020 or MIT1002_03943.
- L-Alanine + H+ + Pimeloyl-CoA → CoA + CO2 + 8-Amino-7-oxononanoate in the cytosol_0. 6 Carboxyhexanoyl CoA L alanine C carboxyhexanoyltransferase decarboxylating (EC 2.3.1.47), encoded by MIT1002_01380.
- S-Adenosyl-L-methionine + 8-Amino-7-oxononanoate ⇌ 7-8-Diaminononanoate + S-Adenosyl-4-methylthio-2-oxobutanoate in the cytosol_0. S-Adenosyl-L-methionine:8-amino-7-oxononanoate aminotransferase (EC 2.6.1.62), encoded by MIT1002_01378.